Pathway: Microbial metabolism in diverse environments - Tatumella ptyseos (part 2 of 2)
KEGG pathway tpty01120
Organism: Tatumella ptyseos (Prokaryotes > Bacteria > Enterobacteria > Tatumella)
Genes are placed on KEGG's reference pathway by orthology. The organism may not use every step.

## Further reactions
* L-Glutamyl-tRNA(Glu) <=> (S)-4-Amino-5-oxopentanoate. L-Glutamyl-tRNA(Glu) + NADPH + H+ <=> (S)-4-Amino-5-oxopentanoate + tRNA(Glu) + NADP+ (R04109, EC 1.2.1.70). Catalysed by glutamyl-tRNA reductase: hemA_1 (NCTC11468_01701).
* (S)-4-Amino-5-oxopentanoate <=> 5-Aminolevulinate. 5-Aminolevulinate <=> (S)-4-Amino-5-oxopentanoate (R02272, EC 5.4.3.8). Catalysed by glutamate-1-semialdehyde 2,1-aminomutase: hemL_2 (NCTC11468_03040).
* 5-Aminolevulinate <=> Porphobilinogen. 2 5-Aminolevulinate <=> Porphobilinogen + 2 H2O (R00036, EC 4.2.1.24). Catalysed by porphobilinogen synthase: hemB (NCTC11468_00027).
* Porphobilinogen <=> Hydroxymethylbilane. 4 Porphobilinogen + H2O <=> Hydroxymethylbilane + 4 Ammonia (R00084, EC 2.5.1.61). Catalysed by hydroxymethylbilane synthase: hemC (NCTC11468_03515).
* Hydroxymethylbilane <=> Uroporphyrinogen III. Hydroxymethylbilane <=> Uroporphyrinogen III + H2O (R03165, EC 4.2.1.75). Catalysed by uroporphyrinogen-III synthase: NCTC11468_03516.
* Uroporphyrinogen III <=> Precorrin 2. 2 S-Adenosyl-L-methionine + Uroporphyrinogen III <=> 2 S-Adenosyl-L-homocysteine + Precorrin 2 (R03194, EC 2.1.1.107). Catalysed by uroporphyrin-III C-methyltransferase / precorrin-2 dehydrogenase / sirohydrochlorin ferrochelatase: cysG_1 (NCTC11468_00700), cysG_2 (NCTC11468_00914); uroporphyrin-III C-methyltransferase: cysG_3 (NCTC11468_03821); uroporphyrin-III C-methyltransferase: hemX (NCTC11468_03517).
* Precorrin 2 <=> Sirohydrochlorin. Precorrin 2 + NAD+ <=> Sirohydrochlorin + NADH + H+ (R03947, EC 1.3.1.76). Catalysed by uroporphyrin-III C-methyltransferase / precorrin-2 dehydrogenase / sirohydrochlorin ferrochelatase: cysG_1, cysG_2.
* 3-Phospho-D-glycerate <=> 3-Phosphonooxypyruvate. 3-Phospho-D-glycerate + NAD+ <=> 3-Phosphonooxypyruvate + NADH + H+ (R01513, EC 1.1.1.95). Catalysed by D-3-phosphoglycerate dehydrogenase / 2-oxoglutarate reductase: serA (NCTC11468_00750), hprA (NCTC11468_02239).
* Glycerone phosphate <=> Methylglyoxal. Glycerone phosphate <=> Methylglyoxal + Orthophosphate (R01016, EC 4.2.3.3). Catalysed by methylglyoxal synthase: mgsA (NCTC11468_01399).
* D-Ribose 5-phosphate <=> 5-Phospho-alpha-D-ribose 1-diphosphate. ATP + D-Ribose 5-phosphate <=> AMP + 5-Phospho-alpha-D-ribose 1-diphosphate (R01049, EC 2.7.6.1). Catalysed by ribose-phosphate pyrophosphokinase: prs (NCTC11468_01698).
* L-Serine <=> O-Acetyl-L-serine. L-Serine + Acetyl-CoA <=> O-Acetyl-L-serine + CoA (R00586, EC 2.3.1.30). Catalysed by serine O-acetyltransferase: cysE_1 (NCTC11468_00435), cysE_2 (NCTC11468_03709).
* Hydrogen sulfide + O-Acetyl-L-serine <=> Acetate + L-Cysteine. O-Acetyl-L-serine + Hydrogen sulfide <=> L-Cysteine + Acetate (R00897, EC 2.5.1.47). Catalysed by cysteine synthase: cysM_1 (NCTC11468_01069), cysK (NCTC11468_02686).
* L-Serine <=> 5,10-Methylenetetrahydromethanopterin. L-Serine + 5,6,7,8-Tetrahydromethanopterin <=> 5,10-Methylenetetrahydromethanopterin + Glycine + H2O (R09099, EC 2.1.2.1). Catalysed by glycine hydroxymethyltransferase: glyA_2.
* 2-Phospho-D-glycerate <=> 3-Phospho-D-glycerate (R01518, EC 5.4.2.11). Catalysed by 2,3-bisphosphoglycerate-dependent phosphoglycerate mutase: gpmA_2 (NCTC11468_01240); 2,3-bisphosphoglycerate-dependent phosphoglycerate mutase: cobC (NCTC11468_03162).
* alpha-D-Glucose 6-phosphate <=> beta-D-Fructose 6-phosphate (R02740, EC 5.3.1.9). Catalysed by glucose-6-phosphate isomerase: pgi.
* 4-Hydroxybenzoate <=> Phenol. 4-Hydroxybenzoate <=> Phenol + CO2 (R01238, EC 4.1.1.61). Catalysed by flavin prenyltransferase: pad1 (NCTC11468_02522).
* S-(Hydroxymethyl)glutathione <=> S-Formylglutathione. S-(Hydroxymethyl)glutathione + NAD+ <=> S-Formylglutathione + NADH + H+ (R06983, EC 1.1.1.284). Catalysed by S-(hydroxymethyl)glutathione dehydrogenase / alcohol dehydrogenase: frmA (NCTC11468_03311).
* S-Formylglutathione <=> Formate. S-Formylglutathione + H2O <=> Formate + Glutathione (R00527, EC 3.1.2.12). Catalysed by S-formylglutathione hydrolase: yeiG_2 (NCTC11468_02435).
* D-Gluconic acid <=> 6-Phospho-D-gluconate. ATP + D-Gluconic acid <=> ADP + 6-Phospho-D-gluconate (R01737, EC 2.7.1.12). Catalysed by gluconokinase: gntK_2 (NCTC11468_00051), gntK_3 (NCTC11468_01728).
* D-Gluconic acid <=> 2-Keto-D-gluconic acid. D-Gluconic acid + NADP+ <=> 2-Keto-D-gluconic acid + NADPH + H+ (R01739, EC 1.1.1.215). Catalysed by glyoxylate/hydroxypyruvate/2-ketogluconate reductase: ghrB.
* D-Gluconic acid <=> 2-Keto-D-gluconic acid. D-Gluconic acid + FAD <=> 2-Keto-D-gluconic acid + FADH2 (R01741, EC 1.1.99.3). Catalysed by gluconate 2-dehydrogenase alpha chain: NCTC11468_03332; gluconate 2-dehydrogenase gamma chain: NCTC11468_03333.
* L-Aspartate 4-semialdehyde <=> (2S,4S)-4-Hydroxy-2,3,4,5-tetrahydrodipicolinate. L-Aspartate 4-semialdehyde + Pyruvate <=> (2S,4S)-4-Hydroxy-2,3,4,5-tetrahydrodipicolinate + H2O (R10147, EC 4.3.3.7). Catalysed by 4-hydroxy-tetrahydrodipicolinate synthase: dapA_1 (NCTC11468_01626), dapA_2 (NCTC11468_02726).
* L-2,4-Diaminobutanoate <=> 1,3-Diaminopropane. L-2,4-Diaminobutanoate <=> 1,3-Diaminopropane + CO2 (R07650, EC 4.1.1.86). Catalysed by L-2,4-diaminobutyrate decarboxylase: ddc (NCTC11468_01910).
* Xanthine <=> Urate. Xanthine + NAD+ + H2O <=> Urate + NADH + H+ (R02103, EC 1.17.1.4). Catalysed by xanthine dehydrogenase small subunit: hcrC (NCTC11468_01926); xanthine dehydrogenase large subunit: mop (NCTC11468_01925).
* 5-Hydroxyisourate <=> 5-Hydroxy-2-oxo-4-ureido-2,5-dihydro-1H-imidazole-5-carboxylate. 5-Hydroxyisourate + H2O <=> 5-Hydroxy-2-oxo-4-ureido-2,5-dihydro-1H-imidazole-5-carboxylate (R06601, EC 3.5.2.17). Catalysed by 5-hydroxyisourate hydrolase: hiuH (NCTC11468_02961).
* 5-Hydroxy-2-oxo-4-ureido-2,5-dihydro-1H-imidazole-5-carboxylate <=> (S)-Allantoin. 5-Hydroxy-2-oxo-4-ureido-2,5-dihydro-1H-imidazole-5-carboxylate <=> (S)-Allantoin + CO2 (R06604, EC 4.1.1.97). Catalysed by 2-oxo-4-hydroxy-4-carboxy-5-ureidoimidazoline decarboxylase: uao (NCTC11468_02962).
* (S)-Allantoin <=> Allantoate. (S)-Allantoin + H2O <=> Allantoate (R02425, EC 3.5.2.5). Catalysed by allantoinase: NCTC11468_02976.
* Ammonia <=> L-Glutamine. ATP + L-Glutamate + Ammonia <=> ADP + Orthophosphate + L-Glutamine (R00253, EC 6.3.1.2). Catalysed by glutamine synthetase: glnA (NCTC11468_03847).
* (S)-Ureidoglycolate <=> Oxalureate. (S)-Ureidoglycolate + NAD+ <=> Oxalureate + NADH + H+ (R02935, EC 1.1.1.350). Catalysed by ureidoglycolate dehydrogenase (NAD+): allD (NCTC11468_00687).
* (S)-Ureidoglycolate <=> Oxalureate. (S)-Ureidoglycolate + NADP+ <=> Oxalureate + NADPH + H+ (R02936, EC 1.1.1.154). Catalysed by ureidoglycolate dehydrogenase (NAD+): allD.
* Allantoate <=> (S)-Ureidoglycine. Allantoate + H2O <=> (S)-Ureidoglycine + Ammonia + CO2 (R02423, EC 3.5.3.9). Catalysed by allantoate deiminase: hyuC (NCTC11468_02963).
* (S)-Allantoin <=> (R)(-)-Allantoin (R03925, EC 5.1.99.3). Catalysed by allantoin racemase: NCTC11468_01461.
* Urate <=> 5-Hydroxyisourate. Urate + NADH + H+ + Oxygen <=> 5-Hydroxyisourate + NAD+ + H2O (R09514, EC 1.14.13.113). Catalysed by FAD-dependent urate hydroxylase: nagX (NCTC11468_01923), xlnD (NCTC11468_02749).
* Acrylic acid <=> Acrylamide. Acrylic acid + Ammonia <=> Acrylamide + H2O (R05551, EC 3.5.1.4). Catalysed by amidase: NCTC11468_00689, gatA_4 (NCTC11468_03503).
* 3'-Phosphoadenylyl sulfate <=> Adenylyl sulfate. 3'-Phosphoadenylyl sulfate + H2O <=> Adenylyl sulfate + Orthophosphate (R00508, EC 3.1.3.7). Catalysed by 3'(2'), 5'-bisphosphate nucleotidase: cysQ (NCTC11468_03256).
* O-Succinyl-L-homoserine + Hydrogen sulfide <=> L-Homocysteine + Succinate (R01288, EC 2.5.1.48). Catalysed by cystathionine gamma-synthase: metB (NCTC11468_03681).
* Thiosulfate <=> Sulfite. Thiosulfate + Cyanide ion <=> Sulfite + Thiocyanate (R01931, EC 2.8.1.1). Catalysed by thiosulfate/3-mercaptopyruvate sulfurtransferase: sseA (NCTC11468_02769); thiosulfate sulfurtransferase: glpE (NCTC11468_00059).
* Carbamoyl phosphate <=> Ammonia + CO2. ATP + Ammonia + HCO3- <=> ADP + Carbamoyl phosphate + H2O (R00150, EC 2.7.2.2). Catalysed by carbamate kinase: arcC1 (NCTC11468_00354).
* D-Glucose 1-phosphate <=> UDP-glucose. UTP + D-Glucose 1-phosphate <=> Diphosphate + UDP-glucose (R00289, EC 2.7.7.9). Catalysed by UTP--glucose-1-phosphate uridylyltransferase: galU (NCTC11468_02043).
* UDP-glucose <=> UDP-glucuronate. UDP-glucose + H2O + 2 NAD+ <=> UDP-glucuronate + 2 NADH + 2 H+ (R00286, EC 1.1.1.22). Catalysed by UDPglucose 6-dehydrogenase: ugd (NCTC11468_00820).
* O-Phospho-L-serine <=> L-Serine. O-Phospho-L-serine + H2O <=> L-Serine + Orthophosphate (R00582, EC 3.1.3.3). Catalysed by phosphoserine phosphatase: serB (NCTC11468_03171).
* (R)-Lactate <=> Pyruvate. (R)-Lactate + NAD+ <=> Pyruvate + NADH + H+ (R00704, EC 1.1.1.28). Catalysed by D-lactate dehydrogenase (quinone): dld (NCTC11468_01823); D-lactate dehydrogenase: ldhA (NCTC11468_01961).
* Ethanol <=> Acetaldehyde. Ethanol + NADP+ <=> Acetaldehyde + NADPH + H+ (R00746, EC 1.1.1.2). Catalysed by alcohol/geraniol dehydrogenase (NADP+): adhC2 (NCTC11468_00471); alcohol dehydrogenase (NADP+): yahK_2 (NCTC11468_03397).
* Ethanol <=> Acetaldehyde. Ethanol + NAD+ <=> Acetaldehyde + NADH + H+ (R00754, EC 1.1.1.1). Catalysed by S-(hydroxymethyl)glutathione dehydrogenase / alcohol dehydrogenase: frmA; acetaldehyde dehydrogenase / alcohol dehydrogenase: adhE; alcohol dehydrogenase, propanol-preferring: adhA (NCTC11468_00995).
* D-Fructose 1-phosphate <=> Glycerone phosphate. D-Fructose 1-phosphate <=> Glycerone phosphate + D-Glyceraldehyde (R02568, EC 4.1.2.13). Catalysed by fructose-bisphosphate aldolase, class II: fbaA.
* D-Glucose 1-phosphate <=> alpha-D-Glucose. D-Glucose 1-phosphate + H2O <=> alpha-D-Glucose + Orthophosphate (R00947, EC 3.1.3.10). Catalysed by glucose-1-phosphatase: agp (NCTC11468_01408); glucose-1-phosphatase: yihX (NCTC11468_03849).
* alpha-D-Glucose <=> beta-D-Glucose (R01602, EC 5.1.3.3). Catalysed by aldose 1-epimerase: galM (NCTC11468_01241).
* beta-D-Glucose <=> D-Glucono-1,5-lactone. beta-D-Glucose + NAD+ <=> D-Glucono-1,5-lactone + NADH + H+ (R01520, EC 1.1.1.47). Catalysed by glucose 1-dehydrogenase: NCTC11468_00463.
* beta-D-Glucose <=> D-Glucono-1,5-lactone. beta-D-Glucose + NADP+ <=> D-Glucono-1,5-lactone + NADPH + H+ (R01521, EC 1.1.1.47). Catalysed by glucose 1-dehydrogenase: NCTC11468_00463.
* beta-D-Glucose <=> beta-D-Glucose 6-phosphate. ATP + beta-D-Glucose <=> ADP + beta-D-Glucose 6-phosphate (R01600, EC 2.7.1.2). Catalysed by glucokinase: glk (NCTC11468_02660).
* alpha-D-Glucose <=> alpha-D-Glucose 6-phosphate. ATP + alpha-D-Glucose <=> ADP + alpha-D-Glucose 6-phosphate (R01786, EC 2.7.1.2). Catalysed by glucokinase: glk.
* D-Glucose 1-phosphate <=> alpha-D-Glucose 6-phosphate (R00959, EC 5.4.2.2). Catalysed by phosphoglucomutase: pgm (NCTC11468_01197).
* Butanal <=> Butanoyl-CoA. Butanal + CoA + NAD+ <=> Butanoyl-CoA + NADH + H+ (R01172, EC 1.2.1.10). Catalysed by acetaldehyde dehydrogenase / alcohol dehydrogenase: adhE.
* Benzoyl phosphate <=> Benzoate. Benzoyl phosphate + H2O <=> Benzoate + Orthophosphate (R01421, EC 3.6.1.7). Catalysed by acylphosphatase: yccX (NCTC11468_01403).
* Pyridoxamine <=> Pyridoxal. Pyridoxamine + H2O + Oxygen <=> Pyridoxal + Ammonia + Hydrogen peroxide (R01710, EC 1.4.3.5). Catalysed by pyridoxamine 5'-phosphate oxidase: pdxH (NCTC11468_01778).
* Pyridoxine <=> Pyridoxal. Pyridoxine + Oxygen <=> Pyridoxal + Hydrogen peroxide (R01711, EC 1.4.3.5). Catalysed by pyridoxamine 5'-phosphate oxidase: pdxH.
* L-Homoserine <=> O-Phospho-L-homoserine. ATP + L-Homoserine <=> ADP + O-Phospho-L-homoserine (R01771, EC 2.7.1.39). Catalysed by homoserine kinase: thrB_2 (NCTC11468_03155).
* L-Threonine <=> Glycine. L-Threonine <=> Glycine + Acetaldehyde (R00751, EC 4.1.2.48). Catalysed by threonine aldolase: ltaE (NCTC11468_01311).
* L-Homoserine <=> L-Aspartate 4-semialdehyde. L-Homoserine + NAD+ <=> L-Aspartate 4-semialdehyde + NADH + H+ (R01773, EC 1.1.1.3). Catalysed by bifunctional aspartokinase / homoserine dehydrogenase 1: thrA; bifunctional aspartokinase / homoserine dehydrogenase 2: metL.
* L-Homoserine <=> L-Aspartate 4-semialdehyde. L-Homoserine + NADP+ <=> L-Aspartate 4-semialdehyde + NADPH + H+ (R01775, EC 1.1.1.3). Catalysed by bifunctional aspartokinase / homoserine dehydrogenase 1: thrA; bifunctional aspartokinase / homoserine dehydrogenase 2: metL.
* L-Homoserine <=> O-Succinyl-L-homoserine. Succinyl-CoA + L-Homoserine <=> CoA + O-Succinyl-L-homoserine (R01777, EC 2.3.1.46). Catalysed by homoserine O-succinyltransferase/O-acetyltransferase: metA_2 (NCTC11468_03451).
* Pectate <=> Digalacturonate. Pectate + H2O <=> Digalacturonate + Pectate (R02360, EC 3.2.1.15). Catalysed by polygalacturonase: pehA (NCTC11468_03584).
* Pectate <=> 4-(4-Deoxy-alpha-D-gluc-4-enuronosyl)-D-galacturonate. Pectate <=> 4-(4-Deoxy-alpha-D-gluc-4-enuronosyl)-D-galacturonate + Pectate (R02361, EC 4.2.2.2). Catalysed by pectate lyase: pnl (NCTC11468_02262).
* (S)-Lactaldehyde <=> (S)-Lactate. (S)-Lactaldehyde + NAD+ + H2O <=> (S)-Lactate + NADH + H+ (R01446, EC 1.2.1.22). Catalysed by lactaldehyde dehydrogenase / glycolaldehyde dehydrogenase: aldA.
* N-Succinyl-LL-2,6-diaminoheptanedioate <=> LL-2,6-Diaminoheptanedioate. N-Succinyl-LL-2,6-diaminoheptanedioate + H2O <=> Succinate + LL-2,6-Diaminoheptanedioate (R02734, EC 3.5.1.18). Catalysed by succinyl-diaminopimelate desuccinylase: dapE (NCTC11468_02720).
* LL-2,6-Diaminoheptanedioate <=> meso-2,6-Diaminoheptanedioate (R02735, EC 5.1.1.7). Catalysed by diaminopimelate epimerase: dapF (NCTC11468_03511).
* meso-2,6-Diaminoheptanedioate <=> L-Lysine. meso-2,6-Diaminoheptanedioate <=> L-Lysine + CO2 (R00451, EC 4.1.1.20). Catalysed by diaminopimelate decarboxylase: lysA (NCTC11468_00830).
* Oxamate + Carbamoyl phosphate <=> Oxalureate. Carbamoyl phosphate + Oxamate <=> Orthophosphate + Oxalureate (R02937, EC 2.1.3.5). Catalysed by oxamate carbamoyltransferase: gatA_2 (NCTC11468_02973).
* D-Fructose <=> D-Fructose 1-phosphate. Protein N(pi)-phospho-L-histidine + D-Fructose <=> Protein histidine + D-Fructose 1-phosphate (R03232, EC 2.7.1.202). Catalysed by fructose PTS system EIIB component: fruA_2 (NCTC11468_01654); fructose PTS system EIIBC or EIIC component: fruA_1 (NCTC11468_01653), fruA_4 (NCTC11468_02442).
* 2-Carboxy-2,5-dihydro-5-oxofuran-2-acetate <=> 2-Oxo-2,3-dihydrofuran-5-acetate. 2-Carboxy-2,5-dihydro-5-oxofuran-2-acetate <=> 2-Oxo-2,3-dihydrofuran-5-acetate + CO2 (R03470, EC 4.1.1.44). Catalysed by 4-carboxymuconolactone decarboxylase: NCTC11468_00365.
* Geraniol <=> Geranial. Geraniol + NADP+ <=> Geranial + NADPH + H+ (R03581, EC 1.1.1.183). Catalysed by alcohol/geraniol dehydrogenase (NADP+): adhC2.
* 4-Hydroxyphenylglyoxylate <=> 4-Hydroxybenzaldehyde. 4-Hydroxyphenylglyoxylate <=> 4-Hydroxybenzaldehyde + CO2 (R02672, EC 4.1.1.7). Catalysed by benzoylformate decarboxylase: mdlC (NCTC11468_02230).
* O-Phospho-L-serine <=> 3-Phosphonooxypyruvate. O-Phospho-L-serine + 2-Oxoglutarate <=> 3-Phosphonooxypyruvate + L-Glutamate (R04173, EC 2.6.1.52). Catalysed by phosphoserine aminotransferase: serC (NCTC11468_01345).
* 2,3,4,5-Tetrahydrodipicolinate <=> (2S,4S)-4-Hydroxy-2,3,4,5-tetrahydrodipicolinate. 2,3,4,5-Tetrahydrodipicolinate + NAD+ + H2O <=> (2S,4S)-4-Hydroxy-2,3,4,5-tetrahydrodipicolinate + NADH + H+ (R04198, EC 1.17.1.8). Catalysed by 4-hydroxy-tetrahydrodipicolinate reductase: dapB (NCTC11468_03137).
* 2,3,4,5-Tetrahydrodipicolinate <=> (2S,4S)-4-Hydroxy-2,3,4,5-tetrahydrodipicolinate. 2,3,4,5-Tetrahydrodipicolinate + NADP+ + H2O <=> (2S,4S)-4-Hydroxy-2,3,4,5-tetrahydrodipicolinate + NADPH + H+ (R04199, EC 1.17.1.8). Catalysed by 4-hydroxy-tetrahydrodipicolinate reductase: dapB.
* 2,3,4,5-Tetrahydrodipicolinate <=> N-Succinyl-2-L-amino-6-oxoheptanedioate. Succinyl-CoA + 2,3,4,5-Tetrahydrodipicolinate + H2O <=> CoA + N-Succinyl-2-L-amino-6-oxoheptanedioate (R04365, EC 2.3.1.117). Catalysed by 2,3,4,5-tetrahydropyridine-2,6-dicarboxylate N-succinyltransferase: dapD (NCTC11468_03032).
* N-Succinyl-LL-2,6-diaminoheptanedioate <=> N-Succinyl-2-L-amino-6-oxoheptanedioate. N-Succinyl-LL-2,6-diaminoheptanedioate + 2-Oxoglutarate <=> N-Succinyl-2-L-amino-6-oxoheptanedioate + L-Glutamate (R04475, EC 2.6.1.17). Catalysed by acetylornithine/N-succinyldiaminopimelate aminotransferase: argD_1 (NCTC11468_00096), gabT_3 (NCTC11468_01866).
* Chloroacetaldehyde <=> Chloroacetic acid. Chloroacetaldehyde + NAD+ + H2O <=> Chloroacetic acid + NADH + H+ (R05286, EC 1.2.1.3). Catalysed by aldehyde dehydrogenase (NAD+): puuC_1, puuC_3.
* Chloroacetic acid <=> Glycolate. Chloroacetic acid + H2O <=> Glycolate + Hydrochloric acid (R05287, EC 3.8.1.2). Catalysed by 2-haloacid dehalogenase: hdl_IVa (NCTC11468_01855).
* trans-3-Chloro-2-propene-1-ol <=> trans-3-Chloroallyl aldehyde. trans-3-Chloro-2-propene-1-ol + NAD+ <=> trans-3-Chloroallyl aldehyde + NADH + H+ (R05233, EC 1.1.1.1). Catalysed by S-(hydroxymethyl)glutathione dehydrogenase / alcohol dehydrogenase: frmA; acetaldehyde dehydrogenase / alcohol dehydrogenase: adhE; alcohol dehydrogenase, propanol-preferring: adhA.
* trans-3-Chloroallyl aldehyde <=> trans-3-Chloroacrylic acid. trans-3-Chloroallyl aldehyde + H2O <=> trans-3-Chloroacrylic acid + 2 H+ (R05237, EC 1.2.1.3). Catalysed by aldehyde dehydrogenase (NAD+): puuC_1, puuC_3.
* cis-3-Chloro-2-propene-1-ol <=> cis-3-Chloroallyl aldehyde. cis-3-Chloro-2-propene-1-ol + NAD+ <=> cis-3-Chloroallyl aldehyde + NADH + H+ (R05234, EC 1.1.1.1). Catalysed by S-(hydroxymethyl)glutathione dehydrogenase / alcohol dehydrogenase: frmA; acetaldehyde dehydrogenase / alcohol dehydrogenase: adhE; alcohol dehydrogenase, propanol-preferring: adhA.
* cis-3-Chloroallyl aldehyde <=> cis-3-Chloroacrylic acid. cis-3-Chloroallyl aldehyde + H2O <=> cis-3-Chloroacrylic acid + 2 H+ (R05238, EC 1.2.1.3). Catalysed by aldehyde dehydrogenase (NAD+): puuC_1, puuC_3.
* 1-Hydroxymethylnaphthalene <=> 1-Naphthaldehyde. 1-Hydroxymethylnaphthalene + NAD+ <=> 1-Naphthaldehyde + NADH + H+ (R06917, EC 1.1.1.1). Catalysed by S-(hydroxymethyl)glutathione dehydrogenase / alcohol dehydrogenase: frmA; acetaldehyde dehydrogenase / alcohol dehydrogenase: adhE; alcohol dehydrogenase, propanol-preferring: adhA.
* (2-Naphthyl)methanol <=> 2-Naphthaldehyde. (2-Naphthyl)methanol + NAD+ <=> 2-Naphthaldehyde + NADH + H+ (R06927, EC 1.1.1.1). Catalysed by S-(hydroxymethyl)glutathione dehydrogenase / alcohol dehydrogenase: frmA; acetaldehyde dehydrogenase / alcohol dehydrogenase: adhE; alcohol dehydrogenase, propanol-preferring: adhA.
* 2-Phenylacetamide <=> Phenylacetic acid. 2-Phenylacetamide + H2O <=> Phenylacetic acid + Ammonia (R02540, EC 3.5.1.4). Catalysed by amidase: NCTC11468_00689, gatA_4.
* alpha-Oxo-benzeneacetic acid <=> Benzaldehyde. alpha-Oxo-benzeneacetic acid <=> Benzaldehyde + CO2 (R01764, EC 4.1.1.7). Catalysed by benzoylformate decarboxylase: mdlC.
* Benzamide <=> Benzoate. Benzamide + H2O <=> Benzoate + Ammonia (R05590, EC 3.5.1.4). Catalysed by amidase: NCTC11468_00689, gatA_4.
* Trinitrotoluene <=> 4-Hydroxylamino-2,6-dinitrotoluene. Trinitrotoluene + 2 NADPH + 2 H+ <=> 4-Hydroxylamino-2,6-dinitrotoluene + 2 NADP+ + H2O (R08014, EC 1.-.-.-). Catalysed by nitroreductase / dihydropteridine reductase: nfnB (NCTC11468_01824); N-ethylmaleimide reductase: nemA_1 (NCTC11468_01771).
* Trinitrotoluene <=> 4-Hydroxylamino-2,6-dinitrotoluene. Trinitrotoluene + 2 NADH + 2 H+ <=> 4-Hydroxylamino-2,6-dinitrotoluene + 2 NAD+ + H2O (R08017, EC 1.-.-.-). Catalysed by nitroreductase / dihydropteridine reductase: nfnB; N-ethylmaleimide reductase: nemA_1.
* Trinitrotoluene <=> 2-Hydroxylamino-4,6-dinitrotoluene. Trinitrotoluene + 2 NADH + 2 H+ <=> 2-Hydroxylamino-4,6-dinitrotoluene + 2 NAD+ + H2O (R08042, EC 1.-.-.-). Catalysed by nitroreductase / dihydropteridine reductase: nfnB; N-ethylmaleimide reductase: nemA_1.
* Nerol <=> cis-Citral. Nerol + NADP+ <=> cis-Citral + NADPH + H+ (R08083, EC 1.1.1.183). Catalysed by alcohol/geraniol dehydrogenase (NADP+): adhC2.
* Methanesulfonic acid <=> Sulfite. Methanesulfonic acid + Reduced FMN + Oxygen <=> FMN + Sulfite + H2O + Formaldehyde (R10206, EC 1.14.14.34, 1.14.14.5). Catalysed by FMN reductase: ssuE (NCTC11468_00025).
* Oxamate <=> Ammonia + Oxalate. Oxamate + H2O <=> Oxalate + Ammonia (R11617, EC 3.5.1.126). Catalysed by oxamate amidohydrolase: ywrD (NCTC11468_02971).

## Other genes on the map
* fdx (NCTC11468_02804): 2Fe-2S ferredoxin [K04755]

## Modules complete in this genome
* Pentose phosphate pathway (Pentose phosphate cycle) (M00004)
* Pentose phosphate pathway, oxidative phase, glucose-6P => ribulose-5P (M00006)
* Pentose phosphate pathway, non-oxidative phase, fructose-6P => ribose-5P (M00007)
* Dissimilatory nitrate reduction, nitrate => ammonia (M00530)
* Phosphate acetyltransferase-acetate kinase pathway, acetyl-CoA => acetate (M00579)

## Related pathways
* Glycolysis / Gluconeogenesis; Citrate cycle (TCA cycle); Pentose phosphate pathway; Fructose and mannose metabolism; Ascorbate and aldarate metabolism; Purine metabolism; Glycine, serine and threonine metabolism; Lysine biosynthesis; Lysine degradation; Tyrosine metabolism; Phenylalanine metabolism; Benzoate degradation; Inositol phosphate metabolism; Pyruvate metabolism; Chloroalkane and chloroalkene degradation; Naphthalene degradation; Aminobenzoate degradation; Glyoxylate and dicarboxylate metabolism; Nitrotoluene degradation; Styrene degradation; Methane metabolism; Carbon fixation by Calvin cycle; Other carbon fixation pathways; Vitamin B6 metabolism; Nicotinate and nicotinamide metabolism; Pinene, camphor and geraniol degradation; Nitrogen metabolism; Sulfur metabolism
